A KEGG organism pathway
Organism: Thermoanaerobacterium thermosaccharolyticum M0795 (Prokaryotes > Bacteria > Clostridia > Thermoanaerobacterium)
Genes are placed on KEGG's reference pathway by orthology. The organism may not use every step.

Reactions
Dhurrin => (S)-4-Hydroxymandelonitrile. Dhurrin + H2O <=> (S)-4-Hydroxymandelonitrile + beta-D-Glucose (R10035, EC 3.2.1.21). Catalysed by beta-glucosidase: Thethe_00913; beta-glucosidase: Thethe_01826.
Glycine <=> L-Serine. 5,10-Methylenetetrahydrofolate + Glycine + H2O <=> Tetrahydrofolate + L-Serine (R00945, EC 2.1.2.1). Catalysed by glycine hydroxymethyltransferase: Thethe_00566.
Prunasin => Mandelonitrile. Prunasin + H2O <=> Mandelonitrile + D-Glucose (R02558, EC 3.2.1.21). Catalysed by beta-glucosidase: Thethe_00913; beta-glucosidase: Thethe_01826.
Amygdalin => Prunasin. Prunasin + D-Glucose <=> Amygdalin + H2O (R02985, EC 3.2.1.21). Catalysed by beta-glucosidase: Thethe_00913; beta-glucosidase: Thethe_01826.
Lotaustralin => (2R)-2-Hydroxy-2-methylbutanenitrile. Lotaustralin + H2O <=> (2R)-2-Hydroxy-2-methylbutanenitrile + beta-D-Glucose (R10039, EC 3.2.1.21). Catalysed by beta-glucosidase: Thethe_00913; beta-glucosidase: Thethe_01826.
Linamarin => Acetone cyanohydrin. Linamarin + H2O <=> Acetone cyanohydrin + beta-D-Glucose (R10040, EC 3.2.1.21). Catalysed by beta-glucosidase: Thethe_00913; beta-glucosidase: Thethe_01826.

Name of this pathway: Cyanoamino acid metabolism - Thermoanaerobacterium thermosaccharolyticum M0795
KEGG pathway tto00460
Class: Metabolism > Metabolism of other amino acids
